blankName (saracardoso/Metabolic_Models): Transport reactions (part 11 of 20)
Organism: Homo sapiens
4034 reactions and 586 genes.

- guanosine [cytosol] → guanosine [extracellular]. MAR05037, encoded by SLC29A1 or SLC29A2. PMID 12838422, 12006583, 14747464, 16595656, 17187757, 17279066, 7479738. Closed in the default model.
- guanosine [extracellular] + Na+ [extracellular] → guanosine [cytosol] + Na+ [cytosol]. MAR05129, encoded by SLC28A2 or SLC28A3. PMID 12856181, 10772724. Closed in the default model.
- guanosine [cytosol] → guanosine [lysosome]. MAR07729, encoded by SLC29A3. Closed in the default model.
- guanosine [extracellular] + H+ [extracellular] ⇌ guanosine [cytosol] + H+ [cytosol]. Guanosine Transport in via Proton Symport Reversible, encoded by SLC28A3.
- guanosine [extracellular] + 2 Na+ [extracellular] → guanosine [cytosol] + 2 Na+ [cytosol]. MAR06360, encoded by SLC28A3. PMID 12856181.
- Pi [cytosol] + H+ [inner mitochondria] → H+ [mitochondria] + Pi [mitochondria]. MAR05043, encoded by SLC25A3. PMID 14598172, 18406340, 2670944, 8132483.
- mitoApo-[ACP] [cytosol] → mitoApo-[ACP] [mitochondria]. MAR05222, no gene assigned. Closed in the default model.
- STAR [mitochondria] → STAR [cytosol]. MAR05225, no gene assigned. Closed in the default model.
- STAR [cytosol] → STAR [lysosome]. MAR05224, no gene assigned. Closed in the default model.
- dTMP [cytosol] ⇌ dTMP [mitochondria]. MAR05304, no gene assigned. PMID 17124168.
- propanoyl-CoA [cytosol] → propanoyl-CoA [mitochondria]. MAR05361, no gene assigned. Closed in the default model.
- ADP [cytosol] + ATP [mitochondria] ⇌ ADP [mitochondria] + ATP [cytosol]. MAR06328, encoded by SLC25A5 or SLC25A4 or SLC25A6. PMID 1459, 18406340, 8132483, 14598172.
- ATP [mitochondria] + dATP [cytosol] → ATP [cytosol] + dATP [mitochondria]. MAR06338, encoded by SLC25A19. PMID 14598172.
- ATP [mitochondria] + dGTP [cytosol] → ATP [cytosol] + dGTP [mitochondria]. MAR06339, encoded by SLC25A19. PMID 14598172.
- ATP [mitochondria] + dUTP [cytosol] → ATP [cytosol] + dUTP [mitochondria]. MAR06340, encoded by SLC25A19. PMID 14598172.
- ADP [mitochondria] + dATP [cytosol] → ADP [cytosol] + dATP [mitochondria]. MAR06341, encoded by SLC25A19. PMID 14598172.
- ADP [mitochondria] + dGTP [cytosol] → ADP [cytosol] + dGTP [mitochondria]. MAR06342, encoded by SLC25A19. PMID 14598172.
- ADP [mitochondria] + dUTP [cytosol] → ADP [cytosol] + dUTP [mitochondria]. MAR06343, encoded by SLC25A19. PMID 14598172.
- 3-carboxy-alpha-chromanol [cytosol] ⇌ 3-carboxy-alpha-chromanol [mitochondria]. MAR06438, no gene assigned.
- gamma-carboxyethyl-hydroxychroman [mitochondria] → gamma-carboxyethyl-hydroxychroman [cytosol]. MAR06454, no gene assigned.
- 13-carboxy-gamma-tocopherol [cytosol] → 13-carboxy-gamma-tocopherol [mitochondria]. MAR06469, no gene assigned.
- FAD [mitochondria] + FADH2 [cytosol] → FAD [cytosol] + FADH2 [mitochondria]. MAR06513, no gene assigned. Closed in the default model.
- hydrogen-cyanide [cytosol] ⇌ hydrogen-cyanide [mitochondria]. MAR06517, no gene assigned.
- 4-hydroxybenzoate [cytosol] ⇌ 4-hydroxybenzoate [mitochondria]. MAR06890, no gene assigned.
- all-trans-decaprenyl-diphosphate [cytosol] ⇌ all-trans-decaprenyl-diphosphate [mitochondria]. MAR06902, no gene assigned.
- H+ [cytosol] → H+ [mitochondria]. MAR07638, encoded by SLC25A14 or UCP1 or SLC25A27 or UCP3 or UCP2. Closed in the default model.
- glyoxalate [cytosol] → glyoxalate [mitochondria]. MAR07708, no gene assigned. Closed in the default model.
- succinyl-CoA [cytosol] + H+ [inner mitochondria] → H+ [mitochondria] + succinyl-CoA [mitochondria]. MAR07757, encoded by DBI.
- SAH [cytosol] + SAM [mitochondria] ⇌ SAH [mitochondria] + SAM [cytosol]. MAR07769, encoded by SLC25A26. PMID 14674884.
- ATP [mitochondria] + dTTP [cytosol] → ATP [cytosol] + dTTP [mitochondria]. MAR07833, encoded by SLC25A19.
- ADP [mitochondria] + dTTP [cytosol] → ADP [cytosol] + dTTP [mitochondria]. MAR07834, encoded by SLC25A19.
- ADP [mitochondria] + dCTP [cytosol] → ADP [cytosol] + dCTP [mitochondria]. MAR07845, encoded by SLC25A19.
- ATP [mitochondria] + dCTP [cytosol] → ATP [cytosol] + dCTP [mitochondria]. MAR07846, encoded by SLC25A19.
- 10-formyl-THF-glu(5) [mitochondria] → 10-formyl-THF-glu(5) [cytosol]. MAR07914, no gene assigned. Closed in the default model.
- 10-formyl-THF-glu(5) [cytosol] → 10-formyl-THF-glu(5) [lysosome]. MAR07915, no gene assigned. Closed in the default model.
- 10-formyl-THF-glu(6) [mitochondria] → 10-formyl-THF-glu(6) [cytosol]. MAR07917, no gene assigned. Closed in the default model.
- 10-formyl-THF-glu(6) [cytosol] → 10-formyl-THF-glu(6) [lysosome]. MAR07918, no gene assigned. Closed in the default model.
- 10-formyl-THF-glu(7) [mitochondria] → 10-formyl-THF-glu(7) [cytosol]. MAR07923, no gene assigned.
- 10-formyl-THF-glu(7) [cytosol] → 10-formyl-THF-glu(7) [lysosome]. MAR07924, no gene assigned.
- vitamin D2 [cytosol] ⇌ vitamin D2 [mitochondria]. MAR07995, no gene assigned.
- 25-hydroxyvitamin D2 [cytosol] ⇌ 25-hydroxyvitamin D2 [mitochondria]. MAR07998, no gene assigned.
- (24R)-24,25-dihydroxycalciol [mitochondria] → (24R)-24,25-dihydroxycalciol [cytosol]. MAR08000, no gene assigned. Closed in the default model.
- (24R)-24,25-dihydroxycalciol [cytosol] → (24R)-24,25-dihydroxycalciol [extracellular]. MAR08007, no gene assigned. Closed in the default model.
- 24R,25-dihyoxyvitamin D2 [mitochondria] → 24R,25-dihyoxyvitamin D2 [cytosol]. MAR08001, no gene assigned. Closed in the default model.
- 24R,25-dihyoxyvitamin D2 [cytosol] → 24R,25-dihyoxyvitamin D2 [extracellular]. MAR08002, no gene assigned. Closed in the default model.
- calcidiol [cytosol] ⇌ calcidiol [mitochondria]. MAR08009, no gene assigned.
- L-3-amino-isobutanoate [mitochondria] → L-3-amino-isobutanoate [cytosol]. MAR08089, encoded by ABAT.
- L-3-amino-isobutanoate [cytosol] → L-3-amino-isobutanoate [extracellular]. MAR08090, no gene assigned. Closed in the default model.
- L-3-amino-isobutanoate [extracellular] + 2 Na+ [extracellular] ⇌ L-3-amino-isobutanoate [cytosol] + 2 Na+ [cytosol]. 3-Amino-Isobutyrate Transport, Sodium Symport, no gene assigned. PMID 21501141, 15058382, 18195088.
- H+ [extracellular] + L-3-amino-isobutanoate [extracellular] → H+ [cytosol] + L-3-amino-isobutanoate [cytosol]. 3-Amino-Isobutyrate Transport, Proton Symport, no gene assigned. PMID 21501141, 15058382, 18195088. Closed in the default model.
- pentaglutamyl-folate(THF) [mitochondria] → pentaglutamyl-folate(THF) [cytosol]. MAR08120, no gene assigned. Closed in the default model.
- pentaglutamyl-folate(THF) [cytosol] → pentaglutamyl-folate(THF) [lysosome]. MAR08119, no gene assigned. Closed in the default model.
- hexaglutamyl-folate(DHF) [mitochondria] → hexaglutamyl-folate(DHF) [cytosol]. MAR08122, no gene assigned. Closed in the default model.
- hexaglutamyl-folate(DHF) [cytosol] → hexaglutamyl-folate(DHF) [lysosome]. MAR08121, no gene assigned. Closed in the default model.
- hexaglutamyl-folate(THF) [mitochondria] → hexaglutamyl-folate(THF) [cytosol]. MAR08124, no gene assigned. Closed in the default model.
- hexaglutamyl-folate(THF) [cytosol] → hexaglutamyl-folate(THF) [lysosome]. MAR08123, no gene assigned. Closed in the default model.
- heptaglutamyl-folate(DHF) [mitochondria] → heptaglutamyl-folate(DHF) [cytosol]. MAR08126, no gene assigned.
- heptaglutamyl-folate(DHF) [cytosol] → heptaglutamyl-folate(DHF) [lysosome]. MAR08125, no gene assigned.
- heptaglutamyl-folate(THF) [mitochondria] → heptaglutamyl-folate(THF) [cytosol]. MAR08128, no gene assigned.
- heptaglutamyl-folate(THF) [cytosol] → heptaglutamyl-folate(THF) [lysosome]. MAR08127, no gene assigned.
- acetaldehyde [cytosol] ⇌ acetaldehyde [mitochondria]. MAR08356, no gene assigned.
- O2- [cytosol] → O2- [mitochondria]. MAR08411, no gene assigned. Closed in the default model.
- lactaldehyde [cytosol] ⇌ lactaldehyde [mitochondria]. MAR08505, no gene assigned.
- (R)-S-lactoylglutathione [cytosol] ⇌ (R)-S-lactoylglutathione [mitochondria]. MAR08510, no gene assigned.
- indole-3-acetaldehyde [cytosol] ⇌ indole-3-acetaldehyde [mitochondria]. MAR08562, no gene assigned.
- cob(II)alamin [cytosol] → cob(II)alamin [mitochondria]. MAR08614, encoded by MMAA.
- N-acetyl-L-aspartate [mitochondria] → N-acetyl-L-aspartate [cytosol]. MAR08627, no gene assigned. Closed in the default model.
- 3 Na+ [cytosol] + N-acetyl-L-aspartate [cytosol] → 3 Na+ [extracellular] + N-acetyl-L-aspartate [extracellular]. Transport of N-Acetyl-L-Aspartate, no gene assigned. PMID 15836629. Closed in the default model.
- corticosterone [cytosol] → corticosterone [mitochondria]. MAR08680, no gene assigned. Closed in the default model.
- hydroxypyruvate [cytosol] ⇌ hydroxypyruvate [mitochondria]. MAR08776, no gene assigned.
- thiocyanate [mitochondria] → thiocyanate [cytosol]. MAR08848, no gene assigned.
- thiocyanate [cytosol] ⇌ thiocyanate [extracellular]. MAR06514, no gene assigned.
- itaconate [cytosol] → itaconate [mitochondria]. MAR09174, no gene assigned. Closed in the default model.
- agmatine [cytosol] → agmatine [mitochondria]. MAR09194, no gene assigned. Closed in the default model.
- glycolate [mitochondria] ⇌ glycolate [cytosol]. MAR09675, no gene assigned.
- glycolate [cytosol] → glycolate [peroxisome]. MAR07705, no gene assigned. Closed in the default model.
- glycolate [cytosol] ⇌ glycolate [extracellular]. Diffusion of Glycolate, no gene assigned.
- indoleacetate [mitochondria] ⇌ indoleacetate [cytosol]. MAR09676, no gene assigned.
- indoleacetate [cytosol] ⇌ indoleacetate [extracellular]. Transport of Indole-3-Acetate, no gene assigned.
- L-1-pyrroline-3-hydroxy-5-carboxylate [mitochondria] → L-1-pyrroline-3-hydroxy-5-carboxylate [cytosol]. MAR09677, no gene assigned. Closed in the default model.
- 20-COOH-LTB4 [cytosol] → 20-COOH-LTB4 [peroxisome]. MAR01135, no gene assigned. Closed in the default model.
- 5-oxo-6-trans-LTB4 [cytosol] ⇌ 5-oxo-6-trans-LTB4 [peroxisome]. MAR01144, no gene assigned.
- 3-oxo-10(R)-hydroxy-octadeca-(6E,8E,12Z)-trienoate [cytosol] ⇌ 3-oxo-10(R)-hydroxy-octadeca-(6E,8E,12Z)-trienoate [peroxisome]. MAR01172, no gene assigned.
- 5-oxo-(6E)-12-epi-LTB4 [cytosol] ⇌ 5-oxo-(6E)-12-epi-LTB4 [peroxisome]. MAR01188, no gene assigned.
- 3-oxo-10(S)-hydroxy-octadeca-(6E,8E,12Z)-trienoate [cytosol] ⇌ 3-oxo-10(S)-hydroxy-octadeca-(6E,8E,12Z)-trienoate [peroxisome]. MAR01214, no gene assigned.
- 20-COOH-10,11-dihydro-LTB4 [cytosol] ⇌ 20-COOH-10,11-dihydro-LTB4 [peroxisome]. MAR01242, no gene assigned.
- 10,11-dihydro-LTB4-CoA [cytosol] → 10,11-dihydro-LTB4-CoA [peroxisome]. MAR01268, no gene assigned. Closed in the default model.
- 10,11-dihydro-12-epi-LTB4 [cytosol] ⇌ 10,11-dihydro-12-epi-LTB4 [peroxisome]. MAR01283, no gene assigned.
- (R)-mevalonate [cytosol] ⇌ (R)-mevalonate [peroxisome]. MAR01443, encoded by SLC16A1. PMID 17180682.
- estrone-2,3-quinone [cytosol] ⇌ estrone-2,3-quinone [peroxisome]. MAR02067, no gene assigned.
- estrone-3,4-quinone [cytosol] ⇌ estrone-3,4-quinone [peroxisome]. MAR02082, no gene assigned.
- 17beta-estradiol-3,4-quinone [cytosol] ⇌ 17beta-estradiol-3,4-quinone [peroxisome]. MAR02093, no gene assigned.
- 17beta-estradiol-2,3-quinone [cytosol] ⇌ 17beta-estradiol-2,3-quinone [peroxisome]. MAR02104, no gene assigned.
- (6Z,9Z,12Z,15Z,18Z)-tetracosapentaenoyl-CoA [cytosol] ⇌ (6Z,9Z,12Z,15Z,18Z)-tetracosapentaenoyl-CoA [peroxisome]. MAR02407, encoded by ABCD1.
- (6Z,9Z,12Z,15Z,18Z,21Z)-tetracosahexaenoyl-CoA [cytosol] ⇌ (6Z,9Z,12Z,15Z,18Z,21Z)-tetracosahexaenoyl-CoA [peroxisome]. MAR02509, encoded by ABCD1.
- 5-oxo-EPE [cytosol] ⇌ 5-oxo-EPE [peroxisome]. MAR02547, no gene assigned.
- ATP [cytosol] + H2O [cytosol] + propanoyl-CoA [cytosol] → ADP [cytosol] + H+ [cytosol] + Pi [cytosol] + propanoyl-CoA [peroxisome]. MAR03008, encoded by IDH3G or PDZD4 or ABCD1 or SLC6A8 or PNCK or DUSP9 or SSR4 or SRPK3 or BCAP31 or PLXNB3 or L1CAM. PMID 18619829. Closed in the default model.
- (13Z)-eicosenoyl-CoA [cytosol] + ATP [cytosol] + H2O [cytosol] → (13Z)-eicosenoyl-CoA [peroxisome] + ADP [cytosol] + H+ [cytosol] + Pi [cytosol]. MAR03017, encoded by IDH3G or PDZD4 or ABCD1 or SLC6A8 or PNCK or DUSP9 or SSR4 or SRPK3 or BCAP31 or PLXNB3 or L1CAM. PMID 18619829.
- tricosanoyl-CoA [cytosol] ⇌ tricosanoyl-CoA [peroxisome]. MAR03018, encoded by ABCD1.
- (15Z)-tetracosenoyl-CoA [cytosol] → (15Z)-tetracosenoyl-CoA [peroxisome]. MAR03020, encoded by ABCD1.
- 12,15,18,21-tetracosatetraenoyl-CoA [cytosol] ⇌ 12,15,18,21-tetracosatetraenoyl-CoA [peroxisome]. MAR03021, encoded by ABCD1.
- hexacosanoyl-CoA [cytosol] ⇌ hexacosanoyl-CoA [peroxisome]. MAR03022, encoded by ABCD1. PMID 18757502.
- hexacosenoyl-CoA [cytosol] → hexacosenoyl-CoA [peroxisome]. MAR03023, encoded by ABCD1.
- (9Z,12Z,15Z,18Z,21Z)-tetracosapentaenoyl-CoA [cytosol] ⇌ (9Z,12Z,15Z,18Z,21Z)-tetracosapentaenoyl-CoA [peroxisome]. MAR03024, encoded by ABCD1.
- (9Z,12Z,15Z,18Z)-tetracosatetraenoyl-CoA [cytosol] ⇌ (9Z,12Z,15Z,18Z)-tetracosatetraenoyl-CoA [peroxisome]. MAR03025, encoded by ABCD1.
- AMP [peroxisome] + ATP [cytosol] → AMP [cytosol] + ATP [peroxisome]. MAR03473, encoded by SLC25A17. PMID 16756494, 9874197, 12445829, 14598172, 18406340, 9759482.
- H2O2 [cytosol] → H2O2 [peroxisome]. MAR03947, no gene assigned. Closed in the default model.
- isopentenyl-pPP [cytosol] ⇌ isopentenyl-pPP [peroxisome]. MAR03948, no gene assigned.
- hydroxypyruvate [cytosol] → hydroxypyruvate [peroxisome]. MAR04469, no gene assigned. Closed in the default model.
- H2O [cytosol] ⇌ H2O [peroxisome]. MAR04890, no gene assigned. PMID 3888072, 4684694.
- O2 [cytosol] ⇌ O2 [peroxisome]. MAR04900, no gene assigned.
- ADP [cytosol] + ATP [peroxisome] ⇌ ADP [peroxisome] + ATP [cytosol]. MAR04908, encoded by NME1-NME2 or NME3 or NME4 or NME5 or NME7 or AK9 or NME6 or NME1 or NME2. PMID 1459, 18406340, 8132483, 14598172.
- CoA [cytosol] ⇌ CoA [peroxisome]. MAR04915, no gene assigned. PMID 14598172.
- CO2 [cytosol] ⇌ CO2 [peroxisome]. MAR04924, no gene assigned. PMID 3888072, 911815.
- formyl-CoA [cytosol] ⇌ formyl-CoA [peroxisome]. MAR04945, no gene assigned. PMID 11300510, 16171773, 18288723, 3768436, 911815.
- H+ [cytosol] + Pi [cytosol] → H+ [peroxisome] + Pi [peroxisome]. MAR05344, no gene assigned. PMID 8691743. Closed in the default model.
- PPi [cytosol] ⇌ PPi [peroxisome]. MAR05346, no gene assigned. PMID 3031070, 6253473.
- propanoyl-CoA [cytosol] → propanoyl-CoA [peroxisome]. MAR05362, no gene assigned. Closed in the default model.
- Na+ [cytosol] → Na+ [peroxisome]. MAR05453, no gene assigned. Closed in the default model.
- acylglycerone-phosphate [cytosol] ⇌ acylglycerone-phosphate [peroxisome]. MAR07590, no gene assigned.
- alkyl-glycerone-3-phosphate [cytosol] ⇌ alkyl-glycerone-3-phosphate [peroxisome]. MAR07596, no gene assigned.
- glyoxalate [cytosol] → glyoxalate [peroxisome]. MAR07707, no gene assigned. Closed in the default model.
- NAD+ [peroxisome] → NAD+ [cytosol]. MAR07771, no gene assigned. Closed in the default model.
- NADH [cytosol] → NADH [peroxisome]. MAR07775, no gene assigned. Closed in the default model.
- NADP+ [peroxisome] → NADP+ [cytosol]. MAR07777, no gene assigned.
- NADPH [cytosol] → NADPH [peroxisome]. MAR07779, no gene assigned.
- ADP [cytosol] → ADP [peroxisome]. MAR07782, no gene assigned. Closed in the default model.
- AMP [cytosol] → AMP [peroxisome]. MAR07783, no gene assigned. Closed in the default model.
- ATP [cytosol] → ATP [peroxisome]. MAR07785, no gene assigned. Closed in the default model.
- FADH2 [cytosol] → FADH2 [peroxisome]. MAR07788, no gene assigned. Closed in the default model.
- FAD [cytosol] → FAD [peroxisome]. MAR07790, no gene assigned. Closed in the default model.
- 1-piperideine-6-carboxylate [cytosol] → 1-piperideine-6-carboxylate [peroxisome]. MAR08020, no gene assigned. Closed in the default model.
- acetaldehyde [cytosol] ⇌ acetaldehyde [peroxisome]. MAR08359, no gene assigned.
- O2- [cytosol] ⇌ O2- [peroxisome]. MAR08414, no gene assigned.
- hypoxanthine [cytosol] → hypoxanthine [peroxisome]. MAR08754, no gene assigned. Closed in the default model.
- ethanol [cytosol] ⇌ ethanol [peroxisome]. MAR08756, no gene assigned.
- urate [peroxisome] → urate [cytosol]. MAR08860, no gene assigned. Closed in the default model.
- NH3 [cytosol] ⇌ NH3 [peroxisome]. MAR08926, no gene assigned.
- D-arginine [cytosol] ⇌ D-arginine [peroxisome]. MAR09181, no gene assigned.
- OAA [peroxisome] ⇌ OAA [cytosol]. MAR09680, no gene assigned.
- H+ [cytosol] + OAA [cytosol] → H+ [extracellular] + OAA [extracellular]. Transport of Oxaloacetate, Proton Symport, no gene assigned. PMID 10722937. Closed in the default model.
- acetyl-CoA [cytosol] ⇌ acetyl-CoA [nucleus]. MAR01090, no gene assigned.
- H+ [cytosol] ⇌ H+ [nucleus]. MAR01095, no gene assigned.
- deamido-NAD [cytosol] → deamido-NAD [nucleus]. MAR04274, no gene assigned. Closed in the default model.
- NH3 [cytosol] ⇌ NH3 [nucleus]. MAR04277, no gene assigned.
- CMP-N-acetylneuraminate [cytosol] ⇌ CMP-N-acetylneuraminate [nucleus]. MAR04535, encoded by SLC35A1.
- H2O [cytosol] ⇌ H2O [nucleus]. MAR04893, no gene assigned.
- O2 [cytosol] ⇌ O2 [nucleus]. MAR04904, no gene assigned.
- CoA [cytosol] ⇌ CoA [nucleus]. MAR04916, no gene assigned. PMID 14598172.
- PPi [cytosol] ⇌ PPi [nucleus]. MAR05422, no gene assigned.
- CTP [cytosol] ⇌ CTP [nucleus]. MAR05423, no gene assigned.
- thioredoxin [cytosol] ⇌ thioredoxin [nucleus]. MAR06617, no gene assigned.
- oxidized thioredoxin [cytosol] ⇌ oxidized thioredoxin [nucleus]. MAR06619, no gene assigned.
- 5-pp-inspP5 [cytosol] → 5-pp-inspP5 [nucleus]. MAR07653, no gene assigned. Closed in the default model.
- biocytin [cytosol] ⇌ biocytin [nucleus]. MAR07664, no gene assigned.
- AMP [cytosol] ⇌ AMP [nucleus]. MAR07712, no gene assigned.
- H2O2 [cytosol] ⇌ H2O2 [nucleus]. MAR07763, no gene assigned.
- Pi [cytosol] ⇌ Pi [nucleus]. MAR07764, no gene assigned.
- SAM [cytosol] ⇌ SAM [nucleus]. MAR07765, no gene assigned.
- SAH [cytosol] ⇌ SAH [nucleus]. MAR07767, no gene assigned.
- NAD+ [cytosol] ⇌ NAD+ [nucleus]. MAR07773, no gene assigned.
- ATP [cytosol] ⇌ ATP [nucleus]. MAR07786, no gene assigned.
- GTP [cytosol] ⇌ GTP [nucleus]. MAR07792, no gene assigned.
- ITP [cytosol] → ITP [nucleus]. MAR07795, no gene assigned. Closed in the default model.
- UTP [cytosol] ⇌ UTP [nucleus]. MAR07796, encoded by (NUP160 and NUP133 and NUP37 and NUP98 and NUP107 and NUP43 and NUP85) or NUP50 or NUP188 or NUP93 or NUP88 or NUP155 or NUP153 or NUP214 or NUP210 or NUP42 or NUP54 or NUP58 or NUP210L or RANBP2 or NUP205 or NUP35 or NUP62CL or NUP62 or LENG9.
- dITP [cytosol] → dITP [nucleus]. MAR07855, no gene assigned. Closed in the default model.
- dTTP [cytosol] → dTTP [nucleus]. MAR07857, no gene assigned. Closed in the default model.
- dCTP [cytosol] ⇌ dCTP [nucleus]. MAR07860, no gene assigned.
- dIDP [cytosol] → dIDP [nucleus]. MAR07877, no gene assigned. Closed in the default model.
- [protein]-N6,N6,N6-trimethyl-L-lysine [nucleus] → [protein]-N6,N6,N6-trimethyl-L-lysine [endoplasmic reticulum]. MAR08028, no gene assigned.
- cGMP [cytosol] → cGMP [nucleus]. MAR08082, no gene assigned. Closed in the default model.
- O2- [cytosol] ⇌ O2- [nucleus]. MAR08412, no gene assigned.
- DNA [cytosol] ⇌ DNA [nucleus]. MAR08639, encoded by NUP160 and TPR and NDC1 and NUP133 and NUP37 and SEH1L and NUP50 and AAAS and NUP188 and RAE1 and NUP93 and NUP88 and NUP98 and NUP107 and NUP155 and GLE1 and NUP43 and NUP153 and NUP85 and NUP214 and NUP210 and NUP42 and NUP54 and NUP58 and RANBP2 and AHCTF1 and NUP205 and SEC13 and DDX19B and NUP35 and POM121 and NUP62.
- nicotinamide D-ribonucleotide [cytosol] ⇌ nicotinamide D-ribonucleotide [nucleus]. MAR08789, no gene assigned.
- phosphatidylinositol-4,5-bisphosphate [cytosol] ⇌ phosphatidylinositol-4,5-bisphosphate [nucleus]. MAR08837, no gene assigned.
- 1-phosphatidyl-1D-myo-inositol-4-phosphate [cytosol] → 1-phosphatidyl-1D-myo-inositol-4-phosphate [nucleus]. MAR08838, no gene assigned. Closed in the default model.
- 1D-myo-inositol-1,3,4,5,6-pentakisphosphate [cytosol] ⇌ 1D-myo-inositol-1,3,4,5,6-pentakisphosphate [nucleus]. MAR08839, no gene assigned.
- 1D-myo-inositol-1,3,4,6-tetrakisphosphate [cytosol] ⇌ 1D-myo-inositol-1,3,4,6-tetrakisphosphate [nucleus]. MAR08840, no gene assigned.
- 1D-myo-inositol-1,4-bisphosphate [cytosol] → 1D-myo-inositol-1,4-bisphosphate [nucleus]. MAR08841, no gene assigned. Closed in the default model.
- inositol-1-phosphate [cytosol] → inositol-1-phosphate [nucleus]. MAR08842, no gene assigned. Closed in the default model.
- myo-inositol-hexakisphosphate [cytosol] → myo-inositol-hexakisphosphate [nucleus]. MAR08843, no gene assigned. Closed in the default model.
- 1D-myo-inositol-bisdiphosphate-tetrakisphosphate [cytosol] → 1D-myo-inositol-bisdiphosphate-tetrakisphosphate [nucleus]. MAR08844, no gene assigned. Closed in the default model.
- triphosphate [cytosol] ⇌ triphosphate [nucleus]. MAR08845, no gene assigned.
- IDP [cytosol] → IDP [nucleus]. MAR08909, no gene assigned. Closed in the default model.
- tetrahydrobiopterin [nucleus] ⇌ tetrahydrobiopterin [cytosol]. MAR09673, no gene assigned.
- tetrahydrobiopterin [cytosol] ⇌ tetrahydrobiopterin [extracellular]. Transport of 5,6,7,8-Tetrahydrobiopterin, no gene assigned. PMID 24870542.
- 1,2-diacylglycerol-LD-TAG pool [nucleus] → 1,2-diacylglycerol-LD-TAG pool [cytosol]. MAR09674, no gene assigned.
- 1,2-diacylglycerol-LD-TAG pool [extracellular] ⇌ 1,2-diacylglycerol-LD-TAG pool [cytosol]. Diacylglycerol Transport (EC 2.7.1.107), no gene assigned.
- glucosylceramide pool [cytosol] → glucosylceramide pool [lysosome]. MAR00769, no gene assigned. Closed in the default model.
- D-galactosyl-N-acylsphingosine [cytosol] ⇌ D-galactosyl-N-acylsphingosine [lysosome]. MAR00791, no gene assigned.
- SM pool [cytosol] ⇌ SM pool [lysosome]. MAR00796, no gene assigned.
- SM pool [lysosome] → SM pool [endoplasmic reticulum]. MAR05249, no gene assigned.
- sphingosine [cytosol] ⇌ sphingosine [lysosome]. MAR00798, no gene assigned.
- globotriaosylceramide [cytosol] ⇌ globotriaosylceramide [lysosome]. MAR00802, no gene assigned.
- GM1 [cytosol] ⇌ GM1 [lysosome]. MAR00831, no gene assigned.
- psychosine [cytosol] ⇌ psychosine [lysosome]. MAR00913, no gene assigned.
- PAPS [cytosol] ⇌ PAPS [lysosome]. MAR00929, no gene assigned.
- 4-hydroxy-17beta-estradiol [cytosol] ⇌ 4-hydroxy-17beta-estradiol [lysosome]. MAR02087, no gene assigned.
- 17beta-estradiol-3,4-semiquinone [cytosol] ⇌ 17beta-estradiol-3,4-semiquinone [lysosome]. MAR02090, no gene assigned.
- 17beta-estradiol-2,3-semiquinone [cytosol] ⇌ 17beta-estradiol-2,3-semiquinone [lysosome]. MAR02101, no gene assigned.
- chitobiose [extracellular] → chitobiose [lysosome]. MAR03987, no gene assigned. PMID 17267599.
- H2O [cytosol] → H2O [lysosome]. MAR04887, no gene assigned. PMID 3888072, 4684694.
- ADP [lysosome] + ATP [cytosol] → ADP [cytosol] + ATP [lysosome]. MAR04907, encoded by NME1-NME2 or NME3 or NME4 or NME5 or NME7 or AK9 or NME6 or NME1 or NME2. PMID 1459, 18406340, 8132483, 14598172.
- N-acetylglucosamine [lysosome] → N-acetylglucosamine [cytosol]. MAR04962, no gene assigned. PMID 3988731, 6706970, 7050120.
- N-acetylglucosamine [cytosol] → N-acetylglucosamine [endoplasmic reticulum]. MAR04960, no gene assigned. PMID 3988731, 6706970, 7050120. Closed in the default model.
- Pi [lysosome] → Pi [cytosol]. MAR05047, encoded by SLC25A19. PMID 8691743.
- arginine [lysosome] → arginine [cytosol]. MAR05048, encoded by SLC36A1. PMID 17466261, 7718542, 10049700, 10072483, 10391915, 10574970, 11004451, 11311135, 11389679, 11557028, 11564694, 11742812, 11827462, 12117417, 12824232, 14574404, 14770310, 7690540, 9751058, 9759917, 12883891, 16288981, 1904693, 4424190, 6432599, 9868191, 15465786, 16082501.
- asparagine [lysosome] → asparagine [cytosol]. MAR05049, encoded by SLC36A1. PMID 11452978.
- aspartate [lysosome] → aspartate [cytosol]. MAR05050, encoded by SLC36A1.
- cysteine [lysosome] → cysteine [cytosol]. MAR05051, encoded by SLC36A1. PMID 911815.
- glutamine [lysosome] → glutamine [cytosol]. MAR05052, encoded by SLC36A1. PMID 11311135, 11742806, 15280038, 16785209, 9829974.
- glycine [lysosome] → glycine [cytosol]. MAR05053, encoded by SLC36A1. PMID 16171773, 911815. Closed in the default model.
- histidine [lysosome] → histidine [cytosol]. MAR05054, encoded by SLC36A1. PMID 14770310, 11004451, 15465786, 16082501, 17466261, 7718542, 10049700, 10072483, 10391915, 10574970, 11311135, 11389679, 11557028, 11564694, 11742812, 11827462, 12117417, 12824232, 14574404, 7690540, 9751058, 9759917, 12883891, 16288981, 1904693, 4424190, 6432599, 9868191. Closed in the default model.
- leucine [lysosome] → leucine [cytosol]. MAR05055, encoded by SLC36A1. PMID 911815, 12930836, 16288981.
- lysine [lysosome] → lysine [cytosol]. MAR05056, encoded by SLC36A1. PMID 17466261, 7718542, 10049700, 10072483, 10391915, 10574970, 11004451, 11311135, 11389679, 11557028, 11564694, 11742812, 11827462, 12117417, 12824232, 14574404, 14770310, 7690540, 9751058, 9759917, 12883891, 16288981, 1904693, 4424190, 6432599, 9868191, 15465786, 16082501.
- methionine [lysosome] → methionine [cytosol]. MAR05057, encoded by SLC36A1. PMID 12930836, 16288981, 911815, 10049700, 10574970, 11389679, 11557028, 11564694, 12824232, 14574404.
- phenylalanine [lysosome] → phenylalanine [cytosol]. MAR05058, encoded by SLC36A1. PMID 10049700, 10574970, 11389679, 11557028, 11564694, 12824232, 14574404.
- proline [lysosome] → proline [cytosol]. MAR05059, encoded by SLC36A1. PMID 11004451, 911815. Closed in the default model.
- serine [lysosome] → serine [cytosol]. MAR05060, encoded by SLC36A1. PMID 11004451, 911815.
- tryptophan [lysosome] → tryptophan [cytosol]. MAR05061, encoded by SLC36A1.
- tyrosine [lysosome] → tyrosine [cytosol]. MAR05062, encoded by OCA2 or SLC36A1. PMID 12930836, 16288981, 911815, 10049700, 10574970, 11389679, 11557028, 11564694, 12824232, 14574404.
- valine [lysosome] → valine [cytosol]. MAR05063, encoded by SLC36A1.
- alanine [lysosome] → alanine [cytosol]. MAR05064, encoded by SLC36A1. PMID 4684694, 911815. Closed in the default model.
- isoleucine [lysosome] → isoleucine [cytosol]. MAR05065, encoded by SLC36A1. PMID 11004451, 11078698, 11311135, 11742806, 16785209, 911815.
- threonine [lysosome] → threonine [cytosol]. MAR05066, encoded by SLC36A1. PMID 911815.
- glutamate [lysosome] → glutamate [cytosol]. MAR05067, encoded by SLC36A1.
- GM2A [cytosol] → GM2A [lysosome]. MAR05226, no gene assigned. Closed in the default model.
- apocytochrome-C [cytosol] → apocytochrome-C [lysosome]. MAR05228, no gene assigned. Closed in the default model.
- LPL [cytosol] → LPL [lysosome]. MAR05230, no gene assigned. Closed in the default model.
- [protein]-L-serine [cytosol] → [protein]-L-serine [lysosome]. MAR07199, no gene assigned. Closed in the default model.
- [protein]-L-serine [lysosome] ⇌ [protein]-L-serine [endoplasmic reticulum]. MAR07198, no gene assigned.
- [protein]-L-serine [Golgi apparatus] ⇌ [protein]-L-serine [lysosome]. MAR07432, no gene assigned.
- D-xylose [lysosome] → D-xylose [cytosol]. MAR07252, no gene assigned.
- D-xylose [cytosol] ⇌ D-xylose [extracellular]. MAR08867, encoded by SLC2A3.
- [protein]-L-asparagine [cytosol] → [protein]-L-asparagine [lysosome]. MAR07283, no gene assigned. Closed in the default model.
- [protein]-L-asparagine [lysosome] ⇌ [protein]-L-asparagine [endoplasmic reticulum]. MAR07284, no gene assigned.
- mannose [lysosome] → mannose [cytosol]. MAR07430, no gene assigned.
- mannose [cytosol] ⇌ mannose [extracellular]. MAR04973, encoded by SLC2A3 or SLC2A1 or SLC2A2. PMID 12750891.
- mannose [extracellular] + Na+ [extracellular] → mannose [cytosol] + Na+ [cytosol]. MAR04975, encoded by SLC5A9. Closed in the default model.
- UDP-N-acetyl-D-galactosamine [cytosol] ⇌ UDP-N-acetyl-D-galactosamine [lysosome]. MAR07470, no gene assigned.
- AMP [cytosol] → AMP [lysosome]. MAR07711, no gene assigned. Closed in the default model.
- CMP [cytosol] → CMP [lysosome]. MAR07720, no gene assigned. Closed in the default model.
- dTMP [cytosol] → dTMP [lysosome]. MAR07724, no gene assigned. Closed in the default model.
- CoA [cytosol] ⇌ CoA [lysosome]. MAR07730, no gene assigned.
- dephospho-CoA [cytosol] ⇌ dephospho-CoA [lysosome]. MAR07732, no gene assigned.
- H2O2 [cytosol] → H2O2 [lysosome]. MAR07762, no gene assigned. Closed in the default model.
- ATP [cytosol] + 3 H+ [cytosol] + H2O [cytosol] → ADP [cytosol] + 4 H+ [lysosome] + Pi [cytosol]. MAR07799, encoded by ATP6V0A1 or ATP6V1H or ATP6AP1 or ATP6V0A4 or TCIRG1 or ATP6V0B or ATP6V0D2 or ATP6V0D1 or ATP6V0A2 or ATP6V0C. Closed in the default model.
- de-Fuc form of PA6 [extracellular] → de-Fuc form of PA6 [lysosome]. MAR07907, no gene assigned. Closed in the default model.
- 10-formyl-THF [cytosol] ⇌ 10-formyl-THF [lysosome]. MAR07927, no gene assigned.
- pentaglutamyl-folate(DHF) [cytosol] → pentaglutamyl-folate(DHF) [lysosome]. MAR08118, no gene assigned. Closed in the default model.
- dihydrofolate [cytosol] ⇌ dihydrofolate [lysosome]. MAR08131, no gene assigned.
- beta-GalNAc-globoside [cytosol] ⇌ beta-GalNAc-globoside [lysosome]. MAR08196, no gene assigned.
- alpha-GalNAc-globoside [cytosol] ⇌ alpha-GalNAc-globoside [lysosome]. MAR08200, no gene assigned.
- globoside [cytosol] ⇌ globoside [lysosome]. MAR08203, no gene assigned.
- sulfatide galactocerebroside [cytosol] ⇌ sulfatide galactocerebroside [lysosome]. MAR08208, no gene assigned.
- digalactosylceramide [cytosol] ⇌ digalactosylceramide [lysosome]. MAR08216, no gene assigned.
- N-acetylgalactosamine [lysosome] → N-acetylgalactosamine [cytosol]. MAR08370, no gene assigned.
- N-acetylgalactosamine [cytosol] ⇌ N-acetylgalactosamine [Golgi apparatus]. MAR08193, no gene assigned.
- N-acetylgalactosamine [cytosol] → N-acetylgalactosamine [extracellular]. N-Acetylgalactosamine Export, no gene assigned. PMID 25901891.
- maltose [cytosol] → maltose [lysosome]. MAR08588, no gene assigned. Closed in the default model.
- maltotriose [cytosol] ⇌ maltotriose [lysosome]. MAR08590, no gene assigned.
- methanol [cytosol] → methanol [lysosome]. MAR08753, no gene assigned. Closed in the default model.
- galactose [lysosome] → galactose [cytosol]. MAR08765, no gene assigned.
- galactose [cytosol] → galactose [extracellular]. MAR04858, encoded by SLC2A3 or SLC2A1 or SLC2A8 or SLC2A2 or SLC2A10. PMID 11780753, 11882499, 12750891, 16669350, 1701966, 3399500. Closed in the default model.
- galactose [extracellular] + Na+ [extracellular] → galactose [cytosol] + Na+ [cytosol]. MAR08876, encoded by SLC5A9. Closed in the default model.
- galactose [extracellular] + 2 H+ [extracellular] ⇌ galactose [cytosol] + 2 H+ [cytosol]. D-Galactose Transport via Proton Symport (EC 2.4.1.92), encoded by SLC5A1. PMID 11024018, 11034615, 12748858, 2490366, 8063771.
- galactose [extracellular] + 2 Na+ [extracellular] → galactose [cytosol] + 2 Na+ [cytosol]. MAR08877, encoded by SLC5A1.
- ATP [cytosol] + galactose [extracellular] + H2O [cytosol] + 2 Na+ [extracellular] → ADP [cytosol] + galactose [cytosol] + H+ [cytosol] + 2 Na+ [cytosol] + Pi [cytosol]. Transport of D-Galactose from Extracellular Space to Cytosol of Mucosal Cells in Small Intestine, encoded by SLC5A1. PMID 20522896, 14642859.
- UDP [cytosol] ⇌ UDP [lysosome]. MAR08858, no gene assigned.
- 6-deoxy-L-galactose [lysosome] → 6-deoxy-L-galactose [cytosol]. MAR08875, no gene assigned.
- glucose [lysosome] → glucose [cytosol]. MAR08885, no gene assigned.
- glucose [cytosol] → glucose [extracellular]. MAR05029, encoded by SLC2A3 or SLC2A9 or SLC2A1 or SLC2A11 or SLC2A8 or SLC5A2 or SLC2A5 or SLC2A12 or SLC2A6 or SLC2A2 or SLC2A14 or SLC2A4 or SLC2A7 or SLC2A10. PMID 11780753, 11780754, 11882499, 16314530, 16669350, 9770484. Closed in the default model.
- glucose [extracellular] + Na+ [extracellular] → glucose [cytosol] + Na+ [cytosol]. MAR05450, encoded by SLC5A9 or SLC5A2 or SLC5A12 or SLC5A10 or SLC5A11. PMID 12748858. Closed in the default model.
- glucose [cytosol] ⇌ glucose [Golgi apparatus]. MAR07675, encoded by SLC2A1.
- glucose [cytosol] ⇌ glucose [endoplasmic reticulum]. MAR05027, encoded by SLC2A1. PMID 11780753, 11780754, 11882499, 16314530, 16669350, 9770484.
- glucose [endoplasmic reticulum] → glucose [extracellular]. Glucose Transport via Membrane Vesicle (EC 3.2.1.31), no gene assigned. PMID 11882499. Closed in the default model.
- glucose [extracellular] + 2 Na+ [extracellular] → glucose [cytosol] + 2 Na+ [cytosol]. MAR08884, encoded by SLC5A1.
- glucose [extracellular] + 2 H+ [extracellular] ⇌ glucose [cytosol] + 2 H+ [cytosol]. Transport of D-Glucose  via Proton Symport (EC 3.2.1.50), encoded by SLC5A1. PMID 11024018, 11034615, 12748858, 2490366, 8063771.
- ATP [cytosol] + glucose [extracellular] + H2O [cytosol] + 2 Na+ [extracellular] → ADP [cytosol] + glucose [cytosol] + H+ [cytosol] + 2 Na+ [cytosol] + Pi [cytosol]. Transport of D-Glucose from Extracellular Space to Cytosol of Mucosal Cells in Small Intestine, encoded by SLC5A1. PMID 20522896, 14642859.
- H+ [cytosol] + L-iduronic acid [cytosol] ⇌ H+ [lysosome] + L-iduronic acid [lysosome]. MAR08908, encoded by SLC17A5.
- fatty acid pool [lysosome] → fatty acid pool [cytosol]. MAR09672, no gene assigned.
- fatty acid pool [cytosol] → fatty acid pool [extracellular]. MAR08720, no gene assigned. Closed in the default model.
- fatty acid pool [cytosol] ⇌ fatty acid pool [peroxisome]. fatty acid pool transport (Cytosol to Peroxisome), no gene assigned.
- CDP-diacylglycerol-LD-PI pool [lysosome] → CDP-diacylglycerol-LD-PI pool [endoplasmic reticulum]. MAR00612, no gene assigned.
- N-acetylglucosamine [lysosome] → N-acetylglucosamine [endoplasmic reticulum]. MAR04961, no gene assigned. PMID 3988731, 6706970, 7050120. Closed in the default model.
- PI pool [lysosome] → PI pool [endoplasmic reticulum]. MAR05250, no gene assigned.
- PI pool [cytosol] ⇌ PI pool [endoplasmic reticulum]. MAR00467, no gene assigned.
- PC-LD pool [lysosome] → PC-LD pool [endoplasmic reticulum]. MAR05251, no gene assigned.
- PC-LD pool [cytosol] ⇌ PC-LD pool [endoplasmic reticulum]. MAR00461, encoded by PCTP.
- PE-LD pool [lysosome] → PE-LD pool [endoplasmic reticulum]. MAR05252, no gene assigned.
- 2 PE-LD pool [cytosol] ⇌ 2 PE-LD pool [endoplasmic reticulum]. Transport of Lysophosphatidylethanolamine, encoded by FABP1. PMID 9555061, 18511927, 9054409, 9082452, 19019918.
- PS-LD pool [lysosome] → PS-LD pool [endoplasmic reticulum]. MAR05253, no gene assigned.
- PS-LD pool [cytosol] ⇌ PS-LD pool [endoplasmic reticulum]. MAR00466, no gene assigned.
- 2-lysolecithin pool [lysosome] → 2-lysolecithin pool [endoplasmic reticulum]. MAR05255, no gene assigned.
- 2-lysolecithin pool [cytosol] ⇌ 2-lysolecithin pool [endoplasmic reticulum]. MAR00462, no gene assigned.
- (10Z)-heptadecenoic acid [lysosome] → (10Z)-heptadecenoic acid [cytosol]. MAR09738, no gene assigned.
- (11Z,14Z)-eicosadienoic acid [lysosome] → (11Z,14Z)-eicosadienoic acid [cytosol]. MAR09739, no gene assigned.
- (11Z,14Z,17Z)-eicosatrienoic acid [lysosome] → (11Z,14Z,17Z)-eicosatrienoic acid [cytosol]. MAR09740, no gene assigned.
- (13Z)-eicosenoic acid [lysosome] → (13Z)-eicosenoic acid [cytosol]. MAR09741, no gene assigned.
- (13Z)-octadecenoic acid [lysosome] → (13Z)-octadecenoic acid [cytosol]. MAR09742, no gene assigned.
- (13Z,16Z)-docosadienoic acid [lysosome] → (13Z,16Z)-docosadienoic acid [cytosol]. MAR09743, no gene assigned.
- (4Z,7Z,10Z,13Z,16Z)-DPA [lysosome] → (4Z,7Z,10Z,13Z,16Z)-DPA [cytosol]. MAR09744, no gene assigned.
- (6Z,9Z)-octadecadienoic acid [lysosome] → (6Z,9Z)-octadecadienoic acid [cytosol]. MAR09745, no gene assigned.
- (6Z,9Z,12Z,15Z,18Z)-TPA [lysosome] → (6Z,9Z,12Z,15Z,18Z)-TPA [cytosol]. MAR09746, no gene assigned.
- (6Z,9Z,12Z,15Z,18Z,21Z)-THA [lysosome] → (6Z,9Z,12Z,15Z,18Z,21Z)-THA [cytosol]. MAR09747, no gene assigned.
- (7Z)-octadecenoic acid [lysosome] → (7Z)-octadecenoic acid [cytosol]. MAR09748, no gene assigned.
- (7Z)-tetradecenoic acid [lysosome] → (7Z)-tetradecenoic acid [cytosol]. MAR09749, no gene assigned.
- (9E)-tetradecenoic acid [lysosome] → (9E)-tetradecenoic acid [cytosol]. MAR09750, no gene assigned.
- (9Z,12Z,15Z,18Z)-TTA [lysosome] → (9Z,12Z,15Z,18Z)-TTA [cytosol]. MAR09751, no gene assigned.
- (9Z,12Z,15Z,18Z,21Z)-TPA [lysosome] → (9Z,12Z,15Z,18Z,21Z)-TPA [cytosol]. MAR09752, no gene assigned.
- 10,13,16,19-docosatetraenoic acid [lysosome] → 10,13,16,19-docosatetraenoic acid [cytosol]. MAR09753, no gene assigned.
- 10,13,16-docosatriynoic acid [lysosome] → 10,13,16-docosatriynoic acid [cytosol]. MAR09754, no gene assigned.
- 12,15,18,21-tetracosatetraenoic acid [lysosome] → 12,15,18,21-tetracosatetraenoic acid [cytosol]. MAR09755, no gene assigned.
- 13,16,19-docosatrienoic acid [lysosome] → 13,16,19-docosatrienoic acid [cytosol]. MAR09756, no gene assigned.
- 7-palmitoleic acid [lysosome] → 7-palmitoleic acid [cytosol]. MAR09757, no gene assigned.
- 8,11-eicosadienoic acid [lysosome] → 8,11-eicosadienoic acid [cytosol]. MAR09758, no gene assigned.
- 9-eicosenoic acid [lysosome] → 9-eicosenoic acid [cytosol]. MAR09759, no gene assigned.
- 9-heptadecylenic acid [lysosome] → 9-heptadecylenic acid [cytosol]. MAR09760, no gene assigned.
- adrenic acid [lysosome] → adrenic acid [cytosol]. MAR09761, no gene assigned.
- arachidonate [lysosome] → arachidonate [cytosol]. MAR09762, no gene assigned.